Energy Production and Conversion in an organism or community that the file does not name
Subsystem of SRR9206214.asm1 (Gibbons-Lab/2021_microbiome_course_data), a genome-scale metabolic model of an organism or community that the file does not name. It holds 8 reactions and 7 genes.
The model file names no subsystems; reactions are grouped by the subsystem or pathway that their identifiers have in BiGG, VMH, KEGG or MetaCyc, so a group may be only a fragment of its pathway.

1. Acetolactate synthase (ACLS_a), EC 2.2.1.6
   H+ + Pyruvate + Thiamine diphosphate → CO2 + Hydroxy ethyl Thiamin diphosphate  (cytosol)
   Genes: k141_62_217

2. FADH2 dehydrogenase (menaquinone 7 as acceptor) (FADH2D)
   Flavin adenine dinucleotide reduced + Menaquinone 7 → Flavin adenine dinucleotide oxidized + Menaquinol 7  (cytosol)
   Genes: k141_36_12

3. Isocitrate:NADP+ oxidoreductase (decarboxylating) (ICITRED)
   Isocitrate + Nicotinamide adenine dinucleotide phosphate ⇌ H+ + Nicotinamide adenine dinucleotide phosphate - reduced + Oxalosuccinate  (cytosol)
   Genes: k141_37_36

4. Oxalosuccinate carboxy-lyase (2-oxoglutarate-forming) (OSUCCL)
   H+ + Oxalosuccinate → 2-Oxoglutarate + CO2  (cytosol)
   Genes: k141_37_36

5. Phosphofructokinase (s7p) (PFK_4)
   ATP + Sedoheptulose 7-phosphate → ADP + Sedoheptulose 1,7-bisphosphate + H+  (cytosol)
   Genes: k141_37_28

6. Pyruvate:menaquinone oxidoreductase (POX3)
   H2O + Menaquinone 7 + Pyruvate → Acetate + CO2 + Menaquinol 7  (cytosol)
   Genes: k141_9_20

7. Acetyl-CoA synthetase (ACS_1)
   Acetate + ATP + Coenzyme A → Acetyl-CoA + AMP + Diphosphate  (cytosol)
   Genes: k141_62_164

8. Succinate dehydrogenase dehydrogenase (menaquinone 8 as acceptor) (SUCD2)
   Flavin adenine dinucleotide oxidized + 2 H+ + Menaquinone 7 + Succinate → Flavin adenine dinucleotide reduced + Fumarate + Menaquinol 7  (cytosol)
   Genes: k141_49_107

Genes: k141_62_217, k141_62_164, k141_36_12, k141_37_36, k141_37_28, k141_9_20, k141_49_107